Riboflavin metabolism in an organism or community that the file does not name
Subsystem of SRR9222249.asm1 (Gibbons-Lab/2021_microbiome_course_data), a genome-scale metabolic model of an organism or community that the file does not name. It holds 3 reactions and 4 genes.
The model file names no subsystems; reactions are grouped by the subsystem or pathway that their identifiers have in BiGG, VMH, KEGG or MetaCyc, so a group may be only a fragment of its pathway.

- FMN C17H19N4O9P + H2O → Phosphate + Riboflavin C17H20N4O6 in the cytosol. Acid phosphatase (FMN) (EC 3.1.3.102, 3.1.3.2), encoded by k141_21_61 or k141_58_123.
- GTP + 3 H2O → 2 5 Diamino 6 hydroxy 4 5 phosphoribosylamino pyrimidine + Formate + 2 H+ + Diphosphate in the cytosol. GTP cyclohydrolase II, encoded by k141_96_192.
- 2 5 Diamino 6 hydroxy 4 5 phosphoribosylamino pyrimidine + H2O + H+ → 5-Amino-6-(5'-phosphoribosylamino)uracil + Ammonium in the cytosol. Diaminohydroxyphosphoribosylaminopyrimidine deaminase, encoded by k141_74_34.